A KEGG organism pathway
Organism: Lactiplantibacillus pentosus (Prokaryotes > Bacteria > Bacilli > Lactiplantibacillus)
The steps and any description are KEGG's general ones. This genome's genes are matched to them by orthology.

Reaction sequence 1:
(1) ADP => dADP. dADP + Thioredoxin disulfide + H2O <=> Thioredoxin + ADP (R02017, EC 1.17.4.1). Catalysed by ribonucleoside-diphosphate reductase alpha chain: BB562_13585; ribonucleoside-diphosphate reductase beta chain: BB562_13590.
(2) dADP <=> dATP. ATP + dADP <=> ADP + dATP (R01137, EC 2.7.4.6). Catalysed by nucleoside-diphosphate kinase: BB562_01100.
(3) New starting compound: GDP => dGDP. dGDP + Thioredoxin disulfide + H2O <=> GDP + Thioredoxin (R02019, EC 1.17.4.1). Catalysed by ribonucleoside-diphosphate reductase alpha chain: BB562_13585; ribonucleoside-diphosphate reductase beta chain: BB562_13590.
(4) dGDP <=> dGTP. ATP + dGDP <=> ADP + dGTP (R01857, EC 2.7.4.6). Catalysed by nucleoside-diphosphate kinase: BB562_01100.
(5) New starting compound: CDP => dCDP. dCDP + Thioredoxin disulfide + H2O <=> Thioredoxin + CDP (R02024, EC 1.17.4.1). Catalysed by ribonucleoside-diphosphate reductase alpha chain: BB562_13585; ribonucleoside-diphosphate reductase beta chain: BB562_13590.
(6) dCDP <=> dCTP. ATP + dCDP <=> ADP + dCTP (R02326, EC 2.7.4.6). Catalysed by nucleoside-diphosphate kinase: BB562_01100.
(7) New starting compound: UDP <=> dUDP. dUDP + Thioredoxin disulfide + H2O <=> Thioredoxin + UDP (R02018, EC 1.17.4.1). Catalysed by ribonucleoside-diphosphate reductase alpha chain: BB562_13585; ribonucleoside-diphosphate reductase beta chain: BB562_13590.
(8) dUDP <=> dUTP. ATP + dUDP <=> ADP + dUTP (R02331, EC 2.7.4.6). Catalysed by nucleoside-diphosphate kinase: BB562_01100.

Reaction sequence 2:
(1) UDP <=> dUDP. Reaction R02018 (BB562_13585, BB562_13590), as in step 7 of reaction sequence 1.
(2) dUDP <=> dUTP. Reaction R02331 (BB562_01100), as in step 8 of reaction sequence 1.
(3) dUTP => dUMP. dUTP + H2O <=> dUMP + Diphosphate (R02100, EC 3.6.1.23). Catalysed by dUTP diphosphatase: BB562_13725.
(4) dUMP => dTMP. dUMP + 5,10-Methylenetetrahydrofolate <=> Dihydrofolate + dTMP (R02101, EC 2.1.1.45). Catalysed by thymidylate synthase: BB562_08195.
(5) dTMP => dTDP. ATP + dTMP <=> ADP + dTDP (R02094, EC 2.7.4.9). Catalysed by dTMP kinase: BB562_13540.
(6) dTDP <=> dTTP. ATP + dTDP <=> ADP + dTTP (R02093, EC 2.7.4.6). Catalysed by nucleoside-diphosphate kinase: BB562_01100.

Reaction sequence 3:
(1) IMP => Xanthosine 5'-phosphate. IMP + NAD+ + H2O <=> Xanthosine 5'-phosphate + NADH + H+ (R01130, EC 1.1.1.205). Catalysed by IMP dehydrogenase: BB562_14635.
(2) Xanthosine 5'-phosphate => GMP. ATP + Xanthosine 5'-phosphate + Ammonia <=> AMP + Diphosphate + GMP (R01230, EC 6.3.5.2). Catalysed by GMP synthase (glutamine-hydrolysing): BB562_12570. Alternatively: ATP + Xanthosine 5'-phosphate + L-Glutamine + H2O <=> AMP + Diphosphate + GMP + L-Glutamate (R01231, EC 6.3.5.2). Catalysed by GMP synthase (glutamine-hydrolysing): BB562_12570.
(3) GMP <=> GDP. ATP + GMP <=> ADP + GDP (R00332, EC 2.7.4.8). Catalysed by guanylate kinase: BB562_09365, BB562_12775.
(4) GDP <=> GTP. ATP + GDP <=> ADP + GTP (R00330, EC 2.7.4.6). Catalysed by nucleoside-diphosphate kinase: BB562_01100.

Reaction sequence 4:
(1) UMP <=> UDP. ATP + UMP <=> ADP + UDP (R00158, EC 2.7.4.22). Catalysed by uridylate kinase: BB562_07470.
(2) UDP <=> UTP. ATP + UDP <=> ADP + UTP (R00156, EC 2.7.4.6). Catalysed by nucleoside-diphosphate kinase: BB562_01100.
(3) UTP => CTP. ATP + UTP + Ammonia <=> ADP + Orthophosphate + CTP (R00571, EC 6.3.4.2). Catalysed by CTP synthase: BB562_14575. Alternatively: ATP + UTP + L-Glutamine + H2O <=> ADP + Orthophosphate + CTP + L-Glutamate (R00573, EC 6.3.4.2). Catalysed by CTP synthase: BB562_14575.
(4) CTP <=> CDP. ATP + CDP <=> ADP + CTP (R00570, EC 2.7.4.6). Catalysed by nucleoside-diphosphate kinase: BB562_01100.

Reaction sequence 5:
(1) IMP => N6-(1,2-Dicarboxyethyl)-AMP. GTP + IMP + L-Aspartate <=> GDP + Orthophosphate + N6-(1,2-Dicarboxyethyl)-AMP (R01135, EC 6.3.4.4). Catalysed by adenylosuccinate synthase: BB562_14925.
(2) N6-(1,2-Dicarboxyethyl)-AMP => AMP. N6-(1,2-Dicarboxyethyl)-AMP <=> Fumarate + AMP (R01083, EC 4.3.2.2). Catalysed by adenylosuccinate lyase: BB562_14920.
(3) AMP <=> ADP. ATP + AMP <=> 2 ADP (R00127, EC 2.7.4.3). Catalysed by adenylate kinase: BB562_12000.
(4) ADP <=> ATP. ATP + NDP <=> ADP + Nucleoside triphosphate (R00331, EC 2.7.4.6). Catalysed by nucleoside-diphosphate kinase: BB562_01100.

Further reactions:
Adenine <=> AMP. AMP + Diphosphate <=> Adenine + 5-Phospho-alpha-D-ribose 1-diphosphate (R00190, EC 2.4.2.7). Catalysed by adenine phosphoribosyltransferase: BB562_07070.
Adenine => Hypoxanthine. Adenine + H2O <=> Hypoxanthine + Ammonia (R01244, EC 3.5.4.2). Catalysed by adenine deaminase: BB562_15240.
Hypoxanthine => IMP. IMP + Diphosphate <=> Hypoxanthine + 5-Phospho-alpha-D-ribose 1-diphosphate (R01132, EC 2.4.2.8). Catalysed by hypoxanthine phosphoribosyltransferase: BB562_14300.
GMP => IMP. IMP + Ammonia + NADP+ <=> GMP + NADPH + H+ (R01134, EC 1.7.1.7). Catalysed by GMP reductase: BB562_14930.
Guanine => GMP. GMP + Diphosphate <=> Guanine + 5-Phospho-alpha-D-ribose 1-diphosphate (R01229, EC 2.4.2.22, 2.4.2.8). Catalysed by hypoxanthine phosphoribosyltransferase: BB562_14300; xanthine phosphoribosyltransferase: BB562_11665.
dGMP <=> dGDP. ATP + dGMP <=> ADP + dGDP (R02090, EC 2.7.4.8). Catalysed by guanylate kinase: BB562_09365, BB562_12775.
Uracil => UMP. UMP + Diphosphate <=> Uracil + 5-Phospho-alpha-D-ribose 1-diphosphate (R00966, EC 2.4.2.9). Catalysed by uracil phosphoribosyltransferase: BB562_05670; pyrimidine operon attenuation protein / uracil phosphoribosyltransferase: BB562_04225, BB562_08560.
Uridine => UMP. ATP + Uridine <=> ADP + UMP (R00964, EC 2.7.1.48). Catalysed by uridine kinase: BB562_09590.
Uridine => UMP. GTP + Uridine <=> GDP + UMP (R00968, EC 2.7.1.48). Catalysed by uridine kinase: BB562_09590.
Cytidine => CMP. ATP + Cytidine <=> ADP + CMP (R00513, EC 2.7.1.48). Catalysed by uridine kinase: BB562_09590.
CMP <=> CDP. ATP + CMP <=> ADP + CDP (R00512, EC 2.7.4.25). Catalysed by CMP/dCMP kinase: BB562_08145.
Cytidine => CMP. GTP + Cytidine <=> GDP + CMP (R00517, EC 2.7.1.48). Catalysed by uridine kinase: BB562_09590.
dCMP => dUMP. dCMP + H2O <=> dUMP + Ammonia (R01663, EC 3.5.4.12). Catalysed by dCMP deaminase: BB562_06880.
dUMP => dUDP. ATP + dUMP <=> ADP + dUDP (R02098, EC 2.7.4.9). Catalysed by dTMP kinase: BB562_13540.
Deoxyuridine => dUMP. ATP + Deoxyuridine <=> ADP + dUMP (R02099, EC 2.7.1.21). Catalysed by thymidine kinase: BB562_05645.
dCMP <=> dCDP. ATP + dCMP <=> ADP + dCDP (R01665, EC 2.7.4.25). Catalysed by CMP/dCMP kinase: BB562_08145.
Thymidine => dTMP. ATP + Thymidine <=> ADP + dTMP (R01567, EC 2.7.1.21). Catalysed by thymidine kinase: BB562_05645.
Xanthine => Xanthosine 5'-phosphate. Xanthosine 5'-phosphate + Diphosphate <=> Xanthine + 5-Phospho-alpha-D-ribose 1-diphosphate (R02142, EC 2.4.2.22, 2.4.2.8). Catalysed by hypoxanthine phosphoribosyltransferase: BB562_14300; xanthine phosphoribosyltransferase: BB562_11665.
ATP => dATP. ATP + Formate <=> dATP + CO2 + H2O (R11634, EC 1.1.98.6). Catalysed by ribonucleoside-triphosphate reductase (formate): BB562_03195.
GTP => dGTP. GTP + Formate <=> dGTP + CO2 + H2O (R11633, EC 1.1.98.6). Catalysed by ribonucleoside-triphosphate reductase (formate): BB562_03195.
UTP => dUTP. UTP + Formate <=> dUTP + CO2 + H2O (R11635, EC 1.1.98.6). Catalysed by ribonucleoside-triphosphate reductase (formate): BB562_03195.
CTP => dCTP. CTP + Formate <=> dCTP + CO2 + H2O (R11636, EC 1.1.98.6). Catalysed by ribonucleoside-triphosphate reductase (formate): BB562_03195.
XTP => Xanthosine 5'-phosphate. XTP + H2O <=> Xanthosine 5'-phosphate + Diphosphate (R02720, EC 3.6.1.66). Catalysed by XTP/dITP diphosphohydrolase: BB562_06135, BB562_15045.
dIDP <=> dITP. ATP + dIDP <=> ADP + dITP (R03530, EC 2.7.4.6). Catalysed by nucleoside-diphosphate kinase: BB562_01100.
dITP => 2'-Deoxyinosine 5'-phosphate. dITP + H2O <=> 2'-Deoxyinosine 5'-phosphate + Diphosphate (R03531, EC 3.6.1.66). Catalysed by XTP/dITP diphosphohydrolase: BB562_06135, BB562_15045.
IDP <=> ITP. ATP + IDP <=> ADP + ITP (R00722, EC 2.7.4.6). Catalysed by nucleoside-diphosphate kinase: BB562_01100.
dAMP <=> dADP. ATP + dAMP <=> ADP + dADP (R01547, EC 2.7.4.3). Catalysed by adenylate kinase: BB562_12000.

Name of this pathway: Nucleotide metabolism - Lactiplantibacillus pentosus
KEGG pathway lpg01232
Class: Pathway map

Modules complete in this genome:
Adenine ribonucleotide biosynthesis, IMP => ADP,ATP (M00049)
Guanine ribonucleotide biosynthesis, IMP => GDP,GTP (M00050)
Pyrimidine ribonucleotide biosynthesis, UMP => UDP/UTP,CDP/CTP (M00052)
Deoxyribonucleotide biosynthesis, ADP/GDP/CDP/UDP => dATP/dGTP/dCTP/dUTP (M00053)
Pyrimidine deoxyribonucleotide biosynthesis, UDP => dTTP (M00938)
